One subsystem of GCA_002925905.1 (dienerlab/2026_strain_course), a genome-scale metabolic model of an organism or community that the file does not name: 5 reactions and 3 genes.

1. Sarcosine:oxygen oxidoreductase (demethylating), EC 1.5.3.1
   H2O + O2 + Sarcosine => H2O2 + Glycine + Formaldehyde  (cytosol)
   Genes: PRDB01000011_1_137

2. 5,10-Methylenetetrahydrofolate:glycine hydroxymethyltransferase, EC 2.1.2.1
   H2O + Glycine + 5-10-Methylenetetrahydrofolate <=> L-Serine + Tetrahydrofolate  (cytosol)
   Genes: PRDB01000014_1_37

3. L-serine ammonia-lyase, EC 4.3.1.19
   L-Serine => NH3 + Pyruvate  (cytosol)
   Genes: PRDB01000001_1_383

4. 5,10-methylenetetrahydromethanopterin:glycine hydroxymethyltransferase, EC 2.1.2.1
   L-Serine + H4MPT => H2O + Glycine + 5,10-Methylenetetrahydromethanopterin  (cytosol)
   Genes: PRDB01000014_1_37 Closed in the default model.

5. 2-iminopropanoate deaminase, EC 3.5.99.10
   H2O + 2-iminiopropanoate => NH3 + Pyruvate  (cytosol)

Genes: PRDB01000001_1_383, PRDB01000011_1_137, PRDB01000014_1_37

Subsystem: glycine betaine degradation I